Propanoate metabolism in Bacteroides sp. 1_1_14
Subsystem of AGORA 1.03 Bacteroides sp. 1_1_14, a genome-scale metabolic model of Bacteroides sp. 1_1_14. It holds 5 reactions and 7 genes.

1. Methylmalonyl-CoA mutase (MMM2r)
   Succinyl-CoA ⇌ (R)-methylmalonyl-CoA(5-)  (cytosol)
   Genes: 469585.3.peg.731 and 469585.3.peg.732

2. methylmalonyl-CoA epimerase (MME), EC 5.1.99.1
   (R)-methylmalonyl-CoA(5-) ⇌ (S)-methylmalonyl-CoA(5-)  (cytosol)
   Genes: 469585.3.peg.4463

3. 2-Oxobutanoate formate lyase (OBTFL), EC 2.3.1, 2.3.1.54
   2-Oxobutanoate + CoA → Formate + Propanoyl-CoA  (cytosol)
   Genes: 469585.3.peg.1414 and 469585.3.peg.1415

4. Phosphate acetyltransferase (PTA2), EC 2.3.1.222, 2.3.1.8
   phosphate + Propanoyl-CoA → CoA + Propanoyl phosphate  (cytosol)
   Genes: 469585.3.peg.3622

5. Propionate kinase (PPAKr), EC 2.7.2.15
   ADP + Propanoyl phosphate ⇌ ATP + propionate  (cytosol)
   Genes: 469585.3.peg.3623

Genes: 469585.3.peg.4463, 469585.3.peg.731, 469585.3.peg.732, 469585.3.peg.1414, 469585.3.peg.1415, 469585.3.peg.3623, 469585.3.peg.3622